# Cardiolipin Biosynthesis CL(14:0/14:1(11Z)/18:0/18:0) (SMP0007538, PW008396)

Organism: Saccharomyces cerevisiae
Category: Metabolite Pathway / Metabolic

## Reactions
1. Hydrogen Ion + Glycerone phosphate + NADPH => NADP + Glycerol 3-phosphate
2. (2E)-Hexadecenoyl-CoA + Glycerol 3-phosphate => Coenzyme A + 1-palmitoylglycerol 3-phosphate; catalyst: Glycerol-3-phosphate O-acyltransferase (GPT2, SCT1)
3. Palmityl-CoA + 1-palmitoylglycerol 3-phosphate => Coenzyme A + PA(14:0/14:1(11Z)); catalyst: oleoyl-CoA: lysophosphatidate acyltransferase (LOA1, ALE1, TGL4, SLC1, TGL5)
4. Transport: PA(14:0/14:1(11Z)) [Mitochondrial Outer Membrane] => PA(14:0/14:1(11Z)) [Inner Membrane]; transporter: Ups1/Mdm35p heterodimer (UPS1, MDM35)
5. Transport: PA(14:0/14:1(11Z)) [Endoplasmic Reticulum] => PA(14:0/14:1(11Z)) [Mitochondrial Outer Membrane]; transporter: ERMES COMPLEX (MMM1, MDM12, MDM10, MDM34)
6. PA(14:0/14:1(11Z)) + Cytidine triphosphate + Hydrogen Ion => CDP-DG(14:0/14:1(11Z)) + Pyrophosphate; catalyst: Phosphatidate cytidylyltransferase (CDS1, TAM41); EC 2.7.7.41
7. CDP-DG(14:0/14:1(11Z)) + Glycerol 3-phosphate => Cytidine monophosphate + PGP(16:0/16:0) + Hydrogen Ion; catalyst: CDP-diacylglycerol--glycerol-3-phosphate 3-phosphatidyltransferase (PGS1); EC 2.7.8.5
8. Water + PGP(16:0/16:0) => PG(16:0/16:0) + Phosphate; catalyst: Phosphatidylglycerophosphatase GEP4, mitochondrial (GEP4); EC 3.1.3.27
9. PG(16:0/16:0) + CDP-DG(18:0/18:0) => Cytidine monophosphate + CL(14:0/14:1(11Z)/18:0/18:0) + Hydrogen Ion; catalyst: Cardiolipin synthase (CMP-forming) (CRD1); EC 2.7.8.41
10. CL(14:0/14:1(11Z)/18:0/18:0) => CL(14:0/14:1(11Z)/18:0/18:0) (the change is not specified)
11. CL(14:0/14:1(11Z)/18:0/18:0) => 1-MLCL(0:0/16:0/16:0/16:0); catalyst: lipase Cldp1 (CENPK1137D_3078)
12. 1-MLCL(0:0/16:0/16:0/16:0) => 2-MLCL(16:0/16:0/16:0/0:0)
13. 2-MLCL(16:0/16:0/16:0/0:0) => 2-MLCL(16:0/16:0/16:0/0:0) (the change is not specified)
14. 2-MLCL(16:0/16:0/16:0/0:0) => CL(14:0/14:1(11Z)/18:0/18:0); catalyst: transacylase Taz1p (CENPK1137D_1833)

## Proteins
Glycerol-3-phosphate O-acyltransferase 2 (GPT2, P36148); Glycerol-3-phosphate O-acyltransferase 1 (SCT1, P32784); acyl-CoA:lyso-phospholipid acyltransferase (ALE1, Q08548); Probable 1-acyl-sn-glycerol-3-phosphate acyltransferase (SLC1, P33333); Lipase 4 (TGL4, P36165); Lysophosphatidic acid:oleoyl-CoA acyltransferase 1 (LOA1, Q06508); Lipase 5 (TGL5, Q12043); CDP-diacylglycerol--glycerol-3-phosphate 3-phosphatidyltransferase (PGS1, P25578); Phosphatidate cytidylyltransferase, mitochondrial (TAM41, P53230); Phosphatidylglycerophosphatase GEP4, mitochondrial (GEP4, P38812); Protein UPS1, mitochondrial (UPS1, Q05776); Mitochondrial distribution and morphology protein 34 (MDM34, P53083); Phosphatidate cytidylyltransferase (CDS1, P38221); Mitochondrial distribution and morphology protein 35 (MDM35, O60200); Maintenance of mitochondrial morphology protein 1 (MMM1, P41800); Mitochondrial distribution and morphology protein 10 (MDM10, P18409); Mitochondrial distribution and morphology protein 12 (MDM12, Q92328); Cardiolipin synthase (CMP-forming) (CRD1, Q07560); lipase Cldp1 (CENPK1137D_3078, N1P9W4); transacylase Taz1p (CENPK1137D_1833, N1NWI7)

## Metabolites
(2E)-Hexadecenoyl-CoA; 1-MLCL(0:0/16:0/16:0/16:0); 1-palmitoylglycerol 3-phosphate; 2-MLCL(16:0/16:0/16:0/0:0); CDP-DG(14:0/14:1(11Z)); CDP-DG(18:0/18:0); CL(14:0/14:1(11Z)/18:0/18:0); Coenzyme A; Cytidine monophosphate; Cytidine triphosphate; Glycerol 3-phosphate; Glycerone phosphate; Hydrogen Ion; NADP; NADPH; PA(14:0/14:1(11Z)); PG(16:0/16:0); PGP(16:0/16:0); Palmityl-CoA; Phosphate; Pyrophosphate; Water

## Description
The biosynthesis of cardiolipin (CL) begins in the endoplasmic reticulum. Glycerone phosphate interacts with an NADPH resulting in the release of NADP and glycerol 3-phosphate. Glycerol 3-phosphate reacts with glycerol-3-phosphate O-acyltransferase resulting in the release of 1-acyl-sn-glycerol 3-phosphate (lysophosphatidic acid or LysoPA). The resulting compound reacts with an acyl-CoA via lysophosphatidate acyltransferase, resulting in the release of a phosphatidic acid (PA or 1,2-diacyl-sn-glycerol 3-phosphate). Phosphatidic acid is transported to the mitochondrial outer membrane. Once in, it gets transported into the mitochondrial inner membrane. The phosphatidic acid reacts with cytidine triphosphate through a phosphatidate cytidyltransferase resulting in the release of a CDP-diacylglycerol (CDP-DG). The resulting compound reacts with a glycerol 3-phosphate through a CDP-diacylglycerol-glycerol-3-phosphate 3-phosphatidyltransferase resulting in the release of cytidine monophosphate and phosphatidylglycerophosphate (PGP). PGP reacts with phosphatidylglycerophosphatase GEP4 resulting in the release of phosphatidylglycerol (PG). PG reacts with a CDP-DG through a cardiolipin synthase resulting in the release of CL and cytidine monophosphate. Cardiolipin remodelling begins with the removal of an acyl chain to form 1-monolysocardiolipin (1-MLCL) via the lipase Cld1p. This is followed by the enzyme Taz1p transferring an acyl chain from a phospholipid (e.g. phosphatidylcholine) to reform cardiolipin.

## References
PMID 8196651, PMID 7961476, PMID 15210723, PMID 7476212, PMID 8789261, PMID 9169874, PMID 11544256, PMID 8196765, PMID 24374639, PMID 7608137, PMID 1332308, PMID 8972579, PMID 8203164